C5-Branched dibasic acid metabolism - Hydrogenophaga sp. BPS33
KEGG pathway hyn00660
Organism: Hydrogenophaga sp. BPS33 (Prokaryotes > Bacteria > Betaproteobacteria > Hydrogenophaga)
Derived from the reference map by orthology, which does not show that the pathway is active here.
Class: Metabolism > Carbohydrate metabolism

[Isoleucine biosynthesis, pyruvate => 2-oxobutanoate (module M00535, partly present)]
1. Pyruvate => (R)-2-Methylmalate. Reaction R07399. No gene is listed for this step.
2. (R)-2-Methylmalate <=> 2-Methylmaleate. (R)-2-Methylmalate <=> 2-Methylmaleate + H2O (R03896, EC 4.2.1.35). Catalysed by 3-isopropylmalate/(R)-2-methylmalate dehydratase large subunit: leuC (F9K07_09650), F9K07_19230, leuC (F9K07_22590), F9K07_24655, F9K07_30590; 3-isopropylmalate/(R)-2-methylmalate dehydratase small subunit: leuD (F9K07_09640), leuD (F9K07_19225), leuD (F9K07_22585), F9K07_24660, leuD (F9K07_30595).
3. 2-Methylmaleate <=> D-erythro-3-Methylmalate. 2-Methylmaleate + H2O <=> D-erythro-3-Methylmalate (R03898, EC 4.2.1.35). Catalysed by 3-isopropylmalate/(R)-2-methylmalate dehydratase large subunit: leuC, F9K07_19230, F9K07_24655, F9K07_30590; 3-isopropylmalate/(R)-2-methylmalate dehydratase small subunit: leuD, F9K07_24660.
4. D-erythro-3-Methylmalate <=> 2-Oxobutanoate. 2-Oxobutanoate + CO2 + NADH + H+ <=> D-erythro-3-Methylmalate + NAD+ (R00994, EC 1.1.1.85). Catalysed by 3-isopropylmalate dehydrogenase: leuB (F9K07_09635).

[Further reactions]
  Pyruvate => Parapyruvate. Parapyruvate <=> 2 Pyruvate (R00008, EC 4.1.3.17). Catalysed by 4-hydroxy-4-methyl-2-oxoglutarate aldolase: F9K07_00575, F9K07_03870, F9K07_11380, ligK (F9K07_12190), F9K07_24650.
  Pyruvate => (S)-2-Acetolactate. (S)-2-Acetolactate + CO2 <=> 2 Pyruvate (R00226, EC 2.2.1.6). Catalysed by acetolactate synthase I/II/III large subunit: F9K07_00400, ilvB (F9K07_00485), F9K07_03170, F9K07_05030, F9K07_06365, F9K07_07125, F9K07_08025, F9K07_08185, F9K07_11740, F9K07_16190, F9K07_17785, F9K07_21660; acetolactate synthase I/III small subunit: ilvN (F9K07_16185).
  Propanoyl-CoA + Glyoxylate <=> L-erythro-3-Methylmalyl-CoA (R00934, EC 4.1.3.24). Catalysed by malyl-CoA/(S)-citramalyl-CoA lyase: F9K07_00140.
  Itaconate <=> Itaconyl-CoA. ATP + Itaconate + CoA <=> ADP + Orthophosphate + Itaconyl-CoA (R02404, EC 6.2.1.5). Catalysed by succinyl-CoA synthetase alpha subunit: F9K07_04870, sucD (F9K07_28935); succinyl-CoA synthetase beta subunit: F9K07_04860, sucC (F9K07_28940).
  Itaconyl-CoA <=> Itaconate. Succinyl-CoA + Itaconate <=> Succinate + Itaconyl-CoA (R02407, EC 2.8.3.-). Catalysed by itaconate CoA-transferase: F9K07_24615, F9K07_27750.
  (3S)-Citramalyl-CoA <=> Pyruvate. (3S)-Citramalyl-CoA <=> Acetyl-CoA + Pyruvate (R00237, EC 4.1.3.25). Catalysed by malyl-CoA/(S)-citramalyl-CoA lyase: F9K07_00140.
  (S)-2-Methylmalate <=> (3S)-Citramalyl-CoA. Succinyl-CoA + (S)-2-Methylmalate <=> Succinate + (3S)-Citramalyl-CoA (R03154, EC 2.8.3.22). Catalysed by itaconate CoA-transferase: F9K07_24615, F9K07_27750.
